One subsystem of KBase model GCF_000023325.1, a genome-scale metabolic model of Kosmotoga olearia TBF 19.5.1: 3 reactions.
The model file names no subsystems; reactions are grouped by the subsystem or pathway that their identifiers have in BiGG, VMH, KEGG or MetaCyc, so a group may be only a fragment of its pathway.

1. 4-fumarylacetoacetate fumarylhydrolase, EC 3.7.1.2
   H+ + Fumarate + Acetoacetate -> H2O + Fumarylacetoacetate  (cytosol)

2. 4-Maleylacetoacetate cis-trans-isomerase, EC 5.2.1.2
   Fumarylacetoacetate -> 4-Maleylacetoacetate  (cytosol)

3. Homogentisate:oxygen 1,2-oxidoreductase (decyclizing), EC 1.13.11.5
   H+ + 4-Maleylacetoacetate -> O2 + Homogentisate  (cytosol)

Subsystem: Tyrosine metabolism